# Cardiolipin Biosynthesis CL(18:4(6Z,9Z,12Z,15Z)/20:5(5Z,8Z,11Z,14Z,17Z)/18:0/18:4(6Z,9Z,12Z,15Z)) (SMP0660865)

Organism: Rattus norvegicus
Category: Metabolite Pathway / Metabolic

## Summary
Cardiolipin (CL) is an important component of the inner mitochondrial membrane where it constitutes about 20% of the total lipid composition. It is essential for the optimal function of numerous enzymes that are involved in mitochondrial energy metabolism (Wikipedia). Cardiolipin biosynthesis occurs mainly in the mitochondria, but there also exists an alternative synthesis route for CDP-diacylglycerol that takes place in the endoplasmic reticulum. This second route may supplement this pathway. All membrane-localized enzymes are coloured dark green in the image. First, dihydroxyacetone phosphate (or glycerone phosphate) from glycolysis is used by the cytosolic enzyme glycerol-3-phosphate dehydrogenase [NAD(+)] to synthesize sn-glycerol 3-phosphate. Second, the mitochondrial outer membrane enzyme glycerol-3-phosphate acyltransferase esterifies an acyl-group to the sn-1 position of sn-glycerol 3-phosphate to form 1-acyl-sn-glycerol 3-phosphate (lysophosphatidic acid or LPA). Third, the enzyme 1-acyl-sn-glycerol-3-phosphate acyltransferase converts LPA into phosphatidic acid (PA or 1,2-diacyl-sn-glycerol 3-phosphate) by esterifying an acyl-group to the sn-2 position of the glycerol backbone. PA is then transferred to the inner mitochondrial membrane to continue cardiolipin synthesis. Fourth, magnesium-dependent phosphatidate cytidylyltransferase catalyzes the conversion of PA into CDP-diacylglycerol. Fifth, CDP-diacylglycerol--glycerol-3-phosphate 3-phosphatidyltransferase synthesizes phosphatidylglycerophosphate (PGP). Sixth, phosphatidylglycerophosphatase and protein-tyrosine phosphatase dephosphorylates PGP to form phosphatidylglycerol (PG). Last, cardiolipin synthase catalyzes the synthesis of cardiolipin by transferring a phosphatidyl group from a second CDP-diacylglycerol to PG. It requires a divalent metal cation cofactor.

## References
PMID 15057822, PMID 22673903, PMID 15489334, PMID 15632090